Folate biosynthesis - Lentilactobacillus buchneri NRRL B-30929
KEGG pathway lbh00790
Organism: Lentilactobacillus buchneri NRRL B-30929 (Prokaryotes > Bacteria > Bacilli > Lentilactobacillus)
Genes are placed on KEGG's reference pathway by orthology. The organism may not use every step.
Class: Metabolism > Metabolism of cofactors and vitamins

[Tetrahydrofolate biosynthesis, GTP => THF (module M00126, complete in this genome)]
1. GTP => Formamidopyrimidine nucleoside triphosphate. GTP + H2O <=> Formamidopyrimidine nucleoside triphosphate (R00428, EC 3.5.4.16). Catalysed by GTP cyclohydrolase IA: Lbuc_1094.
2. Formamidopyrimidine nucleoside triphosphate => 2,5-Diaminopyrimidine nucleoside triphosphate. Formamidopyrimidine nucleoside triphosphate + H2O <=> 2,5-Diaminopyrimidine nucleoside triphosphate + Formate (R05046, EC 3.5.4.16). Catalysed by GTP cyclohydrolase IA: Lbuc_1094.
3. 2,5-Diaminopyrimidine nucleoside triphosphate <=> 2,5-Diamino-6-(5'-triphosphoryl-3',4'-trihydroxy-2'-oxopentyl)-amino-4-oxopyrimidine (R05048, EC 3.5.4.16). Catalysed by GTP cyclohydrolase IA: Lbuc_1094.
4. 2,5-Diamino-6-(5'-triphosphoryl-3',4'-trihydroxy-2'-oxopentyl)-amino-4-oxopyrimidine => 7,8-Dihydroneopterin 3'-triphosphate. 7,8-Dihydroneopterin 3'-triphosphate + H2O <=> 2,5-Diamino-6-(5'-triphosphoryl-3',4'-trihydroxy-2'-oxopentyl)-amino-4-oxopyrimidine (R04639, EC 3.5.4.16). Catalysed by GTP cyclohydrolase IA: Lbuc_1094.
5. 7,8-Dihydroneopterin 3'-triphosphate => Dihydroneopterin phosphate. 7,8-Dihydroneopterin 3'-triphosphate + H2O <=> Dihydroneopterin phosphate + Diphosphate (R04638, EC 3.6.1.67). Catalysed by dihydroneopterin triphosphate pyrophosphohydrolase: Lbuc_1098.
6. Dihydroneopterin phosphate => 7,8-Dihydroneopterin. Reaction R04621. No gene is listed for this step.
7. 7,8-Dihydroneopterin => 6-(Hydroxymethyl)-7,8-dihydropterin. 7,8-Dihydroneopterin <=> Glycolaldehyde + 6-(Hydroxymethyl)-7,8-dihydropterin (R03504, EC 4.1.2.25). Catalysed by 7,8-dihydroneopterin aldolase/epimerase/oxygenase: Lbuc_1093.
8. 6-(Hydroxymethyl)-7,8-dihydropterin => 6-Hydroxymethyl-7,8-dihydropterin diphosphate. ATP + 6-(Hydroxymethyl)-7,8-dihydropterin <=> AMP + 6-Hydroxymethyl-7,8-dihydropterin diphosphate (R03503, EC 2.7.6.3). Catalysed by 2-amino-4-hydroxy-6-hydroxymethyldihydropteridine diphosphokinase: Lbuc_1094.
9. From the product of step 7: 6-(Hydroxymethyl)-7,8-dihydropterin => Dihydropteroate. 6-(Hydroxymethyl)-7,8-dihydropterin + 4-Aminobenzoate <=> Dihydropteroate + H2O (R03066, EC 2.5.1.15). Catalysed by dihydropteroate synthase: Lbuc_1096.
10. From the product of step 8: 6-Hydroxymethyl-7,8-dihydropterin diphosphate => Dihydropteroate. 6-Hydroxymethyl-7,8-dihydropterin diphosphate + 4-Aminobenzoate <=> Diphosphate + Dihydropteroate (R03067, EC 2.5.1.15). Catalysed by dihydropteroate synthase: Lbuc_1096.
11. Dihydropteroate => Dihydrofolate. ATP + Dihydropteroate + L-Glutamate <=> ADP + Orthophosphate + Dihydrofolate (R02237, EC 6.3.2.12, 6.3.2.17). Catalysed by dihydrofolate synthase / folylpolyglutamate synthase: Lbuc_0898, Lbuc_1095.
12. Dihydrofolate <=> Tetrahydrofolate. Tetrahydrofolate + NAD+ <=> Dihydrofolate + NADH + H+ (R00936, EC 1.5.1.3). Catalysed by dihydrofolate reductase: Lbuc_1050. Alternatively: Tetrahydrofolate + NADP+ <=> Dihydrofolate + NADPH + H+ (R00939, EC 1.5.1.3). Catalysed by dihydrofolate reductase: Lbuc_1050.

[Further reactions]
  7,8-Dihydroneopterin => 7,8-Dihydroxanthopterin. 7,8-Dihydroneopterin + Oxygen <=> 7,8-Dihydroxanthopterin + Formate + Glycolaldehyde (R11037, EC 1.13.11.81). Catalysed by 7,8-dihydroneopterin aldolase/epimerase/oxygenase: Lbuc_1093.
  7,8-Dihydroneopterin <=> 7,8-Dihydromonapterin (R11073, EC 5.1.99.8). Catalysed by 7,8-dihydroneopterin aldolase/epimerase/oxygenase: Lbuc_1093.
  Dihydrofolate <=> Folate. Dihydrofolate + NAD+ <=> Folate + NADH + H+ (R02235, EC 1.5.1.3). Catalysed by dihydrofolate reductase: Lbuc_1050.
  Folate => Tetrahydrofolate. Tetrahydrofolate + 2 NAD+ <=> Folate + 2 NADH + 2 H+ (R00937, EC 1.5.1.3). Catalysed by dihydrofolate reductase: Lbuc_1050.
  Tetrahydrofolate <=> THF-L-glutamate. ATP + Tetrahydrofolate + L-Glutamate <=> ADP + Orthophosphate + THF-L-glutamate (R00942, EC 6.3.2.17). Catalysed by dihydrofolate synthase / folylpolyglutamate synthase: Lbuc_0898, Lbuc_1095.
  Folate => Tetrahydrofolate. Tetrahydrofolate + 2 NADP+ <=> Folate + 2 NADPH + 2 H+ (R00940, EC 1.5.1.3). Catalysed by dihydrofolate reductase: Lbuc_1050.
  Dihydrofolate <=> Folate. Dihydrofolate + NADP+ <=> Folate + NADPH + H+ (R02236, EC 1.5.1.3). Catalysed by dihydrofolate reductase: Lbuc_1050.
  7,8-Dihydrobiopterin => Tetrahydrobiopterin. Tetrahydrobiopterin + NADP+ <=> 7,8-Dihydrobiopterin + NADPH + H+ (R11765, EC 1.5.1.3). Catalysed by dihydrofolate reductase: Lbuc_1050.
  THF-polyglutamate <=> THF-polyglutamate. ATP + THF-polyglutamate(n) + L-Glutamate <=> ADP + Orthophosphate + THF-polyglutamate(n+1) (R04241, EC 6.3.2.17). Catalysed by dihydrofolate synthase / folylpolyglutamate synthase: Lbuc_0898, Lbuc_1095.

[Modules complete in this genome]
  Tetrahydrofolate biosynthesis, GTP => THF (M00126)
